One subsystem of Gut microbiome atlas model msp_0022, a genome-scale metabolic model of Bacteroides finegoldii (metagenomic species pangenome msp_0022): 3 reactions.
The model file names no subsystems; reactions are grouped by the subsystem or pathway that their identifiers have in BiGG, VMH, KEGG or MetaCyc, so a group may be only a fragment of its pathway.

- H2O + 2-Oxepanone → H+ + 6-Hydroxyhexanoate in the cytosol. epsilon-Caprolactone lactonohydrolase (EC 3.1.1.17), no gene assigned.
- NADPH + H+ + 6-Oxohexanoate → NADP + 6-Hydroxyhexanoate in the cytosol. 6-Hydroxyhexanoate:NADP+ oxidoreductase (EC 1.1.1.2), no gene assigned.
- H+ + N-Cyclohexylformamide ⇌ H2O + Cyclohexyl isocyanide in the cytosol. N-cyclohexylformamide hydro-lyase (EC 4.2.1.103), no gene assigned.

Subsystem: Caprolactam degradation